adenosine ribonucleotides de novo biosynthesis in Pseudoflavonifractor capillosus ATCC 29799
Subsystem of Generated by homology with MetaCyc database (JunGeng/Microbiota-D3), a genome-scale metabolic model of Pseudoflavonifractor capillosus ATCC 29799. It holds 3 reactions and 3 genes.

1. adenylosuccinate synthetase;adenylosuccinate synthase (ADENYLOSUCCINATE-SYNTHASE-RXN), EC 6.3.4.4
   GTP + IMP + L-aspartate → adenylo-succinate + GDP + 2 H+ + phosphate  (system)
   Genes: WP_006571736.1

2. adenylosuccinate lyase (AMPSYN-RXN), EC 4.3.2.2
   adenylo-succinate ⇌ AMP + fumarate  (system)
   Genes: WP_006572532.1

3. adenylate kinase;AMP kinase (ADENYL-KIN-RXN), EC 2.7.4.3
   AMP + ATP ⇌ 2 ADP  (system)
   Genes: WP_006573424.1